Riboflavin metabolism in Burkholderia ubonensis MSMB22
Subsystem of KBase model GCF_000959245.1, a genome-scale metabolic model of Burkholderia ubonensis MSMB22. It holds 9 reactions and 7 genes.
The model file names no subsystems; reactions are grouped by the subsystem or pathway that their identifiers have in BiGG, VMH, KEGG or MetaCyc, so a group may be only a fragment of its pathway.

reaction | equation | compartment | EC | gene rule | PMID
D-ribulose 5-phosphate formate-lyase (L-3,4-dihydroxybutan-2-one 4-phosphate-forming) | D-Ribulose5-phosphate -> Formate + H+ + 3-4-dihydroxy-2-butanone4-phosphate | cytosol | 4.1.99.12 | BW23_RS18890 and BW23_RS25990 and BW23_RS10995 | -
5-amino-6-(D-ribitylamino)uracil butanedionetransferase | 4--1-D-Ribitylamino-5-aminouracil + 3-4-dihydroxy-2-butanone4-phosphate <-> 2 H2O + Phosphate + H+ + 6-7-Dimethyl-8--1-D-ribityllumazine | cytosol | 2.5.1.78 | BW23_RS18895 | -
6,7-Dimethyl-8-(1-D-ribityl)lumazine:6,7-dimethyl-8-(1-D-ribityl)lumazine 2,3-butanediyltransferase | H+ + 2 6-7-Dimethyl-8--1-D-ribityllumazine -> Riboflavin + 4--1-D-Ribitylamino-5-aminouracil | cytosol | 2.5.1.9 | BW23_RS18875 | -
ATP:riboflavin 5'-phosphotransferase | ATP + Riboflavin <-> ADP + FMN + H+ | cytosol | 2.7.1.26 | BW23_RS26815 | -
ATP:FMN adenylyltransferase | ATP + FMN -> PPi + FAD | cytosol | 2.7.7.2 | BW23_RS26815 | -
GTP 7,8-8,9-dihydrolase (diphosphate-forming) | 3 H2O + GTP -> PPi + Formate + 3 H+ + 2,5-Diamino-6-(5'-phosphoribosylamino)-4-pyrimidineone | cytosol | 3.5.4.25 | BW23_RS18890 and BW23_RS10995 | -
2,5-Diamino-6-hydroxy-4-(5-phosphoribosylamino)-pyrimidine 2-aminohydrolase | H2O + H+ + 2,5-Diamino-6-(5'-phosphoribosylamino)-4-pyrimidineone -> NH3 + 5-Amino-6--5-phosphoribosylaminouracil | cytosol | 3.5.4.26 | BW23_RS18870 | -
5-amino-6-(5-phosphoribitylamino)uracil:NADP+ 1'-oxidoreductase | NADP + 5-Amino-6--5-phosphoribitylaminouracil <-> NADPH + H+ + 5-Amino-6--5-phosphoribosylaminouracil | cytosol | 1.1.1.193 | BW23_RS18870 | -
pyrimidine phosphatase | H2O + 5-Amino-6--5-phosphoribitylaminouracil -> Phosphate + 4--1-D-Ribitylamino-5-aminouracil | cytosol | 3.1.3.-, 3.1.3.104 | - | -